One subsystem of KBase model GCF_000697965.2, a genome-scale metabolic model of Ensifer adhaerens: 9 reactions and 8 genes.
The model file names no subsystems; reactions are grouped by the subsystem or pathway that their identifiers have in BiGG, VMH, KEGG or MetaCyc, so a group may be only a fragment of its pathway.

1. (S)-2-Aceto-2-hydroxybutanoate:NADP+ oxidoreductase (isomerizing), EC 1.1.1.86, 5.4.99.3
   2-Aceto-2-hydroxybutanoate <-> (R)-3-Hydroxy-3-methyl-2-oxopentanoate  (cytosol)
   Genes: ilvC [FA04_RS10175]

2. (R)-2,3-Dihydroxy-3-methylpentanoate:NADP+ oxidoreductase (isomerizing), EC 1.1.1.86
   NADP + 2,3-Dihydroxy-3-methylvalerate <-> NADPH + H+ + (R)-3-Hydroxy-3-methyl-2-oxopentanoate  (cytosol)
   Genes: ilvC [FA04_RS10175]

3. L-Valine:pyruvate aminotransferase, EC 2.6.1.66
   Pyruvate + L-Valine <-> L-Alanine + 3-Methyl-2-oxobutanoate  (cytosol)
   Genes: FA04_RS05340

4. acetyl-CoA:3-methyl-2-oxobutanoate C-acetyltransferase (thioester-hydrolysing, carboxymethyl-forming), EC 2.3.3.13, 4.1.3.12
   H2O + Acetyl-CoA + 3-Methyl-2-oxobutanoate -> CoA + H+ + 2-Isopropylmalate  (cytosol)
   Genes: leuA [FA04_RS12225]

5. 2-Isopropylmalate hydro-lyase, EC 4.2.1.33
   2-Isopropylmalate <-> H2O + 2-Isopropylmaleate  (cytosol)
   Genes: leuD [FA04_RS16925] or leuC [FA04_RS17045] or (leuD [FA04_RS16925] and leuC [FA04_RS17045])

6. 3-Isopropylmalate hydro-lyase, EC 4.2.1.33
   3-Isopropylmalate <-> H2O + 2-Isopropylmaleate  (cytosol)
   Genes: leuD [FA04_RS16925] or leuC [FA04_RS17045] or (leuD [FA04_RS16925] and leuC [FA04_RS17045])

7. 3-Isopropylmalate:NAD+ oxidoreductase, EC 1.1.1.85
   NAD + 3-Isopropylmalate <-> NADH + H+ + 2-isopropyl-3-oxosuccinate  (cytosol)
   Genes: FA04_RS30400 and leuB [FA04_RS17585] and leuB [FA04_RS27215]

8. (R)-2,3-Dihydroxy-3-methylpentanoate hydro-lyase, EC 4.2.1.9
   2,3-Dihydroxy-3-methylvalerate -> H2O + 3MOP  (cytosol)
   Genes: ilvD [FA04_RS15340]

9. (R)-2,3-Dihydroxy-3-methylbutanoate:NADP+ oxidoreductase (isomerizing), EC 1.1.1.86
   NADP + 2,3-Dihydroxy-isovalerate <-> NADPH + H+ + 2-Oxo-3-hydroxyisovalerate  (cytosol)
   Genes: ilvC [FA04_RS10175]

Subsystem: Valine, leucine and isoleucine biosynthesis